tRNA charging in an organism or community that the file does not name
Subsystem of bin_216 (David-Lee86/min-com-choc), a genome-scale metabolic model of an organism or community that the file does not name. It holds 21 reactions and 36 genes.

- a tRNACys + L-cysteine + ATP => an L-cysteinyl-[tRNACys] + diphosphate + AMP in the cytosol. CYSTEINE--TRNA-LIGASE-RXN, encoded by (bin_216_contig8_243218_243997_-) or (bin_216_contig8_244009_244638_-).
- a tRNAser + L-serine + ATP => an L-seryl-[tRNAser] + diphosphate + AMP in the cytosol. L-serine:tRNASer ligase (AMP-forming), encoded by bin_216_contig4_351759_353027_+.
- a tRNAIle + L-isoleucine + ATP => an L-isoleucyl-[tRNAIle] + diphosphate + AMP in the cytosol. ISOLEUCINE--TRNA-LIGASE-RXN, encoded by (bin_216_contig10_45288_45494_+) or (bin_216_contig10_45518_48085_+).
- initiator tRNAMet + L-methionine + ATP => an L-methionyl-[initiator tRNAMet] + diphosphate + AMP in the cytosol. RXN-16165, encoded by (bin_216_contig11_12508_13902_+) or (bin_216_contig11_13863_14570_+).
- elongator tRNAMet + L-methionine + ATP => an L-methionyl-[elongator tRNAMet] + diphosphate + AMP in the cytosol. L-methionine:tRNAMet ligase (AMP-forming), encoded by (bin_216_contig11_13863_14570_+) or (bin_216_contig11_12508_13902_+).
- a tRNAGly + glycine + ATP => a glycyl-[tRNAGly] + diphosphate + AMP in the cytosol. GLYCINE--TRNA-LIGASE-RXN, encoded by (bin_216_contig10_343218_343346_-) or (bin_216_contig7_170345_170491_+) or (bin_216_contig10_343373_343567_-) or (bin_216_contig7_167499_168416_+) or (bin_216_contig7_168418_169572_+) or (bin_216_contig7_169614_170234_+) or (bin_216_contig10_342968_343114_-).
- tRNAAsn + L-asparagine + ATP => an L-asparaginyl-[tRNAAsn] + diphosphate + AMP in the cytosol. ASPARAGINE--TRNA-LIGASE-RXN, encoded by (bin_216_contig10_217539_218504_+) or (bin_216_contig10_218504_218842_+).
- a tRNAglu + L-glutamate + ATP => an L-glutamyl-[tRNAGlu] + diphosphate + AMP in the cytosol. Glutamate--tRNA ligase, no gene assigned.
- a tRNAGln + L-glutamine + ATP => an L-glutaminyl-[tRNAGln] + diphosphate + AMP in the cytosol. GlnRS, no gene assigned.
- a tRNAArg + L-arginine + ATP => an L-arginyl-[tRNAArg] + diphosphate + AMP in the cytosol. ARGININE--TRNA-LIGASE-RXN, encoded by bin_216_contig8_81221_82915_-.
- a tRNAPhe + L-phenylalanine + ATP => an L-phenylalanyl-[tRNAPhe] + diphosphate + AMP in the cytosol. L-phenylalanine:tRNAPhe ligase (AMP-forming), encoded by (bin_216_contig10_226799_227341_+) or (bin_216_contig10_225864_226787_+) or (bin_216_contig10_223883_224935_+) or (bin_216_contig10_224936_225820_+).
- a tRNAVal + L-valine + ATP => an L-valyl-[tRNAVal] + diphosphate + AMP in the cytosol. L-valine:tRNAVal ligase (AMP-forming), encoded by bin_216_contig10_183665_186322_+.
- a tRNAHis + L-histidine + ATP => an L-histidyl-[tRNAHis] + diphosphate + AMP in the cytosol. HISTIDINE--TRNA-LIGASE-RXN, encoded by bin_216_contig7_155736_157025_+.
- tRNAasp + L-aspartate + ATP => an L-aspartyl-[tRNAasp] + diphosphate + AMP in the cytosol. ASPARTATE--TRNA-LIGASE-RXN, encoded by bin_216_contig7_157048_158808_+.
- a tRNAPro + L-proline + ATP => an L-prolyl-[tRNAPro] + diphosphate + AMP in the cytosol. L-proline:tRNAPro ligase (AMP-forming), encoded by (bin_216_contig7_122236_122952_+) or (bin_216_contig7_122937_123959_+).
- a tRNALeu + L-leucine + ATP => an L-leucyl-[tRNALeu] + diphosphate + AMP in the cytosol. L-leucine:tRNALeu ligase (AMP-forming), encoded by bin_216_contig12_6534_8837_+.
- L-lysine + a tRNALys + ATP => an L-lysyl-[tRNALys] + diphosphate + AMP in the cytosol. L-lysine-transfer RNA ligase, encoded by bin_216_contig11_72707_74203_+.
- a tRNATyr + L-tyrosine + ATP => an L-tyrosyl-[tRNATyr] + diphosphate + AMP in the cytosol. L-tyrosine:tRNATyr ligase (AMP-forming), encoded by bin_216_contig3_142927_144177_+.
- a tRNAThr + L-threonine + ATP => an L-threonyl-[tRNAThr] + diphosphate + AMP in the cytosol. L-threonine:tRNAThr ligase (AMP-forming), encoded by (bin_216_contig12_36374_37459_+) or (bin_216_contig12_35790_36365_+) or (bin_216_contig12_35524_35655_+).
- a tRNAAla + L-alanine + ATP => an L-alanyl-[tRNAAla] + diphosphate + AMP in the cytosol. ALANINE--TRNA-LIGASE-RXN, encoded by (bin_216_contig8_51543_52076_-) or (bin_216_contig8_50122_51510_-) or (bin_216_contig8_52331_52762_-).
- L-tryptophan + a tRNATrp + ATP => AMP + diphosphate + an L-tryptophanyl-[tRNATrp] in the cytosol. L-tryptophan-tRNATrp ligase (AMP-forming), encoded by bin_216_contig11_7126_8172_+.